Glyoxylate and dicarboxylate metabolism in Ligilactobacillus aviarius
Subsystem of Lactobacillus aviarius strain UMNLAv14 (Tjmoutinho/Lactobacillus), a genome-scale metabolic model of Ligilactobacillus aviarius. It holds 3 reactions and 3 genes.
The model file names no subsystems; reactions are grouped by the subsystem or pathway that their identifiers have in BiGG, VMH, KEGG or MetaCyc, so a group may be only a fragment of its pathway.

1. glycine synthase, EC 1.4.4.2, 1.8.1.4, 2.1.2.10
   NAD + Glycine + Tetrahydrofolate <-> NADH + CO2 + NH3 + 5-10-Methylenetetrahydrofolate  (cytosol)
   Genes: 1606__SBML_DOT>SBML_DOT__peg_._1484

2. 2-Phosphoglycolate phosphohydrolase, EC 3.1.3.18
   H2O + 2-Phosphoglycolate -> Phosphate + Glycolate  (cytosol)
   Genes: 1606__SBML_DOT>SBML_DOT__peg_._750

3. hydroxypyruvate carboxy-lyase (glycolaldehyde-forming), EC 4.1.1.40
   H+ + Hydroxypyruvate <-> CO2 + Glycolaldehyde  (cytosol)
   Genes: 1606__SBML_DOT>SBML_DOT__peg_._699